Cardiolipin Biosynthesis CL(18:1(9Z)/18:1(9Z)/22:5(7Z,10Z,13Z,16Z,19Z)/22:5(7Z,10Z,13Z,16Z,19Z)) (SMP0094555, PW095576)

Organism: Rattus norvegicus
Category: Metabolic

Description
Cardiolipin (CL) is an important component of the inner mitochondrial membrane where it constitutes about 20% of the total lipid composition. It is essential for the optimal function of numerous enzymes that are involved in mitochondrial energy metabolism (Wikipedia). Cardiolipin biosynthesis occurs mainly in the mitochondria, but there also exists an alternative synthesis route for CDP-diacylglycerol that takes place in the endoplasmic reticulum. This second route may supplement this pathway. All membrane-localized enzymes are coloured dark green in the image. First, dihydroxyacetone phosphate (or glycerone phosphate) from glycolysis is used by the cytosolic enzyme glycerol-3-phosphate dehydrogenase [NAD(+)] to synthesize sn-glycerol 3-phosphate. Second, the mitochondrial outer membrane enzyme glycerol-3-phosphate acyltransferase esterifies an acyl-group to the sn-1 position of sn-glycerol 3-phosphate to form 1-acyl-sn-glycerol 3-phosphate (lysophosphatidic acid or LPA). Third, the enzyme 1-acyl-sn-glycerol-3-phosphate acyltransferase converts LPA into phosphatidic acid (PA or 1,2-diacyl-sn-glycerol 3-phosphate) by esterifying an acyl-group to the sn-2 position of the glycerol backbone. PA is then transferred to the inner mitochondrial membrane to continue cardiolipin synthesis. Fourth, magnesium-dependent phosphatidate cytidylyltransferase catalyzes the conversion of PA into CDP-diacylglycerol. Fifth, CDP-diacylglycerol--glycerol-3-phosphate 3-phosphatidyltransferase synthesizes phosphatidylglycerophosphate (PGP). Sixth, phosphatidylglycerophosphatase and protein-tyrosine phosphatase dephosphorylates PGP to form phosphatidylglycerol (PG). Last, cardiolipin synthase catalyzes the synthesis of cardiolipin by transferring a phosphatidyl group from a second CDP-diacylglycerol to PG. It requires a divalent metal cation cofactor.

Proteins
Phosphatidate cytidylyltransferase (Cds2, G3V8W2); Phosphatidylglycerophosphatase and protein-tyrosine phosphatase 1 (Ptpmt1, G3V7B6); CDP-diacylglycerol--glycerol-3-phosphate 3-phosphatidyltransferase (Pgs1, D4A5W8); Cardiolipin synthase (CMP-forming) (Crls1, Q5U2V5); Glycerol-3-phosphate dehydrogenase [NAD(+)] (Gpd1l, D3ZAP9); Glycerol-3-phosphate acyltransferase 2, mitochondrial (Gpat2, D3ZI76); 1-acylglycerol-3-phosphate O-acyltransferase 1

Metabolites
CDP-DG(18:1(9Z)/18:1(9Z)); CDP-DG(22:5(7Z,10Z,13Z,16Z,19Z)/22:5(7Z,10Z,13Z,16Z,19Z)); CL(18:1(9Z)/18:1(9Z)/22:5(7Z,10Z,13Z,16Z,19Z)/22:5(7Z,10Z,13Z,16Z,19Z)); Coenzyme A; Cytidine monophosphate; Cytidine triphosphate; Dihydroxyacetone phosphate; Glycerol 3-phosphate; Hydrogen Ion; LPA(18:1(9Z)/0:0); NAD; NADH; Oleoyl-CoA; PA(18:1(9Z)/18:1(9Z)); PG(18:1(9Z)/18:1(9Z)); PGP(18:1(9Z)/18:1(9Z)); Phosphate; Pyrophosphate; Water

Reactions
1. NADH + Dihydroxyacetone phosphate + Hydrogen Ion => NAD + Glycerol 3-phosphate; catalysed by Glycerol-3-phosphate dehydrogenase [NAD(+)], cytoplasmic (Gpd1l)
2. Oleoyl-CoA + Glycerol 3-phosphate => Coenzyme A + LPA(18:1(9Z)/0:0); catalysed by Glycerol-3-phosphate acyltransferase 2, mitochondrial (Gpat2)
3. LPA(18:1(9Z)/0:0) + Oleoyl-CoA => Coenzyme A + PA(18:1(9Z)/18:1(9Z)); catalysed by 1-acylglycerol-3-phosphate O-acyltransferase 1
4. Transport: PA(18:1(9Z)/18:1(9Z)) [Mitochondrial Outer Membrane] => PA(18:1(9Z)/18:1(9Z)) [Mitochondrial Inner Membrane]
5. Cytidine triphosphate + PA(18:1(9Z)/18:1(9Z)) => CDP-DG(18:1(9Z)/18:1(9Z)) + Pyrophosphate; catalysed by Phosphatidate cytidylyltransferase (Cds2); EC 2.7.7.41
6. CDP-DG(18:1(9Z)/18:1(9Z)) + Glycerol 3-phosphate => Cytidine monophosphate + PGP(18:1(9Z)/18:1(9Z)); catalysed by CDP-diacylglycerol--glycerol-3-phosphate 3-phosphatidyltransferase (Pgs1); EC 2.7.8.5
7. Water + PGP(18:1(9Z)/18:1(9Z)) => PG(18:1(9Z)/18:1(9Z)) + Phosphate; catalysed by Phosphatidylglycerophosphatase and protein-tyrosine phosphatase 1 (Ptpmt1)
8. PG(18:1(9Z)/18:1(9Z)) + CDP-DG(22:5(7Z,10Z,13Z,16Z,19Z)/22:5(7Z,10Z,13Z,16Z,19Z)) => Cytidine monophosphate + CL(18:1(9Z)/18:1(9Z)/22:5(7Z,10Z,13Z,16Z,19Z)/22:5(7Z,10Z,13Z,16Z,19Z)); catalysed by Cardiolipin synthase (CMP-forming) (Crls1)

Linked pathways
Glycolysis via Dihydroxyacetone phosphate